A KEGG organism pathway
Organism: Ralstonia solanacearum UY031 (Prokaryotes > Bacteria > Betaproteobacteria > Ralstonia)
Genes are placed on KEGG's reference pathway by orthology. The organism may not use every step.
Only part of this genome's gene assignments is listed here. (part 7 of 8)

Further reactions:
  D-Mannose <=> D-Mannose 6-phosphate. Protein N(pi)-phospho-L-histidine + D-Mannose <=> Protein histidine + D-Mannose 6-phosphate (R02630, EC 2.7.1.191). Catalysed by mannose PTS system EIIA component: manX (RSUY_29280).
  D-Fructose <=> D-Fructose 1-phosphate. Protein N(pi)-phospho-L-histidine + D-Fructose <=> Protein histidine + D-Fructose 1-phosphate (R03232, EC 2.7.1.202). Catalysed by fructose PTS system EIIBC or EIIC component: fruA (RSUY_06120).
  alpha-D-Glucose <=> beta-D-Glucose (R01602, EC 5.1.3.3). Catalysed by aldose 1-epimerase: galM.
  beta-D-Glucose <=> beta-D-Glucose 6-phosphate. ATP + beta-D-Glucose <=> ADP + beta-D-Glucose 6-phosphate (R01600, EC 2.7.1.2). Catalysed by glucokinase: glk.
  CTP <=> CMP. CTP + H2O <=> CMP + Diphosphate (R00515, EC 3.6.1.-). Catalysed by nucleoside triphosphate pyrophosphatase: yhdE (RSUY_12610).
  CMP <=> Cytidine. CMP + H2O <=> Cytidine + Orthophosphate (R00511, EC 3.1.3.5). Catalysed by 5'/3'-nucleotidase: RSUY_16310.
  Uracil <=> Cytosine. Cytosine + H2O <=> Uracil + Ammonia (R00974, EC 3.5.4.1). Catalysed by cytosine/creatinine deaminase: codA (RSUY_21150).
  Cytidine <=> Cytosine. Cytidine + Orthophosphate <=> Cytosine + alpha-D-Ribose 1-phosphate (R02296, EC 2.4.2.2). Catalysed by purine/pyrimidine-nucleoside phosphorylase: RSUY_08590.
  CDP <=> CMP. ATP + CMP <=> ADP + CDP (R00512, EC 2.7.4.25). Catalysed by CMP/dCMP kinase: RSUY_11060.
  dCTP <=> dUTP. dCTP + H2O <=> dUTP + Ammonia (R02325, EC 3.5.4.13). Catalysed by dCTP deaminase: RSUY_24490.
  dUDP <=> dUMP. ATP + dUMP <=> ADP + dUDP (R02098, EC 2.7.4.9). Catalysed by dTMP kinase: RSUY_19730.
  dUTP <=> UTP. UTP + Formate <=> dUTP + CO2 + H2O (R11635, EC 1.1.98.6). Catalysed by ribonucleoside-triphosphate reductase (formate): nrdD.
  CTP <=> dCTP. CTP + Formate <=> dCTP + CO2 + H2O (R11636, EC 1.1.98.6). Catalysed by ribonucleoside-triphosphate reductase (formate): nrdD.
  D-Lysine <=> 6-Amino-2-oxohexanoate. D-Lysine + 2-Oxo acid <=> 6-Amino-2-oxohexanoate + D-Amino acid (R02851, EC 2.6.1.21). Catalysed by D-alanine transaminase: dat.
  L-Pipecolate <=> Delta1-Piperideine-2-carboxylate. L-Pipecolate + NAD+ <=> Delta1-Piperideine-2-carboxylate + NADH + H+ (R02201, EC 1.5.1.1). Catalysed by 1-piperideine-2-carboxylate/1-pyrroline-2-carboxylate reductase [NAD(P)H]: rapL_1.
  L-Serine <=> Dehydroalanine. L-Serine <=> Dehydroalanine + H2O (R00590, EC 4.3.1.17). Catalysed by L-serine dehydratase: sdaA.
  D-Glycerate <=> 2-Hydroxy-3-oxopropanoate. D-Glycerate + NAD+ <=> 2-Hydroxy-3-oxopropanoate + NADH + H+ (R01745, EC 1.1.1.60). Catalysed by 2-hydroxy-3-oxopropionate reductase: glxR_1 (RSUY_02150), glxR_2 (RSUY_25080).
  D-Glycerate <=> 2-Hydroxy-3-oxopropanoate. D-Glycerate + NADP+ <=> 2-Hydroxy-3-oxopropanoate + NADPH + H+ (R01747, EC 1.1.1.60). Catalysed by 2-hydroxy-3-oxopropionate reductase: glxR_1, glxR_2.
  Chitin <=> N-Acetyl-D-glucosamine. Chitin + H2O <=> N-Acetyl-D-glucosamine + Chitin (R01206, EC 3.2.1.14). Catalysed by chitinase: chiA (RSUY_36150).
  Chitin <=> Chitobiose. Chitin + H2O <=> Chitobiose + Chitin (R02334, EC 3.2.1.14). Catalysed by chitinase: chiA.
  Protoporphyrin <=> Magnesium protoporphyrin. ATP + Protoporphyrin + Magnesium cation + H2O <=> ADP + Orthophosphate + Magnesium protoporphyrin + 2 H+ (R03877, EC 6.6.1.1). Catalysed by magnesium chelatase subunit D: bchI (RSUY_38370).
  Heme <=> Heme O. Heme + H2O + trans,trans-Farnesyl diphosphate <=> Heme O + Diphosphate (R07411, EC 2.5.1.141). Catalysed by heme o synthase: ctaB (RSUY_29020).
  Heme O <=> Heme A. Heme O + H2O + 2 Acceptor <=> Heme A + 2 Reduced acceptor (R07412, EC 1.17.99.9). Catalysed by heme a synthase: ctaA (RSUY_29030).
  L-Proline <=> 1-Pyrroline-2-carboxylate. L-Proline + NAD+ <=> 1-Pyrroline-2-carboxylate + NADH + H+ (R01246, EC 1.5.1.1). Catalysed by 1-piperideine-2-carboxylate/1-pyrroline-2-carboxylate reductase [NAD(P)H]: rapL_1.
  L-Proline <=> 1-Pyrroline-2-carboxylate. L-Proline + NADP+ <=> 1-Pyrroline-2-carboxylate + NADPH + H+ (R01249, EC 1.5.1.1). Catalysed by 1-piperideine-2-carboxylate/1-pyrroline-2-carboxylate reductase [NAD(P)H]: rapL_1.
  alpha-D-Ribose 1-phosphate <=> D-Ribose 5-phosphate (R01057, EC 5.4.2.2). Catalysed by phosphomannomutase / phosphoglucomutase: algC.
  UMP <=> UTP. UTP + H2O <=> UMP + Diphosphate (R00662, EC 3.6.1.-). Catalysed by nucleoside triphosphate pyrophosphatase: yhdE.
  UMP <=> Uridine. UMP + H2O <=> Uridine + Orthophosphate (R00963, EC 3.1.3.5). Catalysed by 5'/3'-nucleotidase: RSUY_16310.
  UMP <=> Uracil. UMP + Diphosphate <=> Uracil + 5-Phospho-alpha-D-ribose 1-diphosphate (R00966, EC 2.4.2.9). Catalysed by uracil phosphoribosyltransferase: RSUY_12690; pyrimidine operon attenuation protein / uracil phosphoribosyltransferase: RSUY_08940.
  Thiamin diphosphate <=> Thiamin monophosphate. Thiamin diphosphate + H2O <=> Thiamin monophosphate + Orthophosphate (R00615, EC 3.6.1.-). Catalysed by ribosome biogenesis GTPase / thiamine phosphate phosphatase: rsgA.
  1-Phosphatidyl-D-myo-inositol <=> Inositol 1-phosphate. 1-Phosphatidyl-D-myo-inositol + H2O <=> Inositol 1-phosphate + 1,2-Diacyl-sn-glycerol (R03332, EC 3.1.4.3). Catalysed by phospholipase C: plcC_1 (RSUY_00380), plcN (RSUY_29590).
  Inositol 1-phosphate <=> myo-Inositol. Inositol 1-phosphate + H2O <=> myo-Inositol + Orthophosphate (R01185, EC 3.1.3.25). Catalysed by myo-inositol-1(or 4)-monophosphatase: suhB.
  myo-Inositol <=> 2,4,6/3,5-Pentahydroxycyclohexanone. myo-Inositol + NAD+ <=> 2,4,6/3,5-Pentahydroxycyclohexanone + NADH + H+ (R01183, EC 1.1.1.18). Catalysed by myo-inositol 2-dehydrogenase / D-chiro-inositol 1-dehydrogenase: iolX (RSUY_16650), idhA (RSUY_16830).
  2,4,6/3,5-Pentahydroxycyclohexanone <=> 3D-3,5/4-Trihydroxycyclohexane-1,2-dione. 2,4,6/3,5-Pentahydroxycyclohexanone <=> 3D-3,5/4-Trihydroxycyclohexane-1,2-dione + H2O (R02782, EC 4.2.1.44). Catalysed by inosose dehydratase: iolE (RSUY_16800).
  3D-3,5/4-Trihydroxycyclohexane-1,2-dione <=> 5-Deoxy-D-glucuronate. 3D-3,5/4-Trihydroxycyclohexane-1,2-dione + H2O <=> 5-Deoxy-D-glucuronate (R08603, EC 3.7.1.22). Catalysed by 3D-(3,5/4)-trihydroxycyclohexane-1,2-dione acylhydrolase (decyclizing): iolD (RSUY_16790).
  5-Deoxy-D-glucuronate <=> 2-Deoxy-5-keto-D-gluconic acid (R08503, EC 5.3.1.30). Catalysed by 5-deoxy-glucuronate isomerase: iolB (RSUY_16810).
  Menaquinone <=> Menaquinol. Menaquinone + H+ + NADH <=> Menaquinol + NAD+ (R02964, EC 1.6.5.2). Catalysed by NAD(P)H dehydrogenase (quinone): pnpB (RSUY_12490), RSUY_21720; NAD(P)H dehydrogenase (quinone): qorB (RSUY_40300).
  4-Hydroxybenzoate <=> 4-Hydroxybenzaldehyde. 4-Hydroxybenzaldehyde + NAD+ + H2O <=> 4-Hydroxybenzoate + NADH + H+ (R01293, EC 1.2.1.28). Catalysed by benzaldehyde dehydrogenase (NAD): xylC.
  4-Hydroxybenzoate <=> 3,4-Dihydroxybenzoate. 4-Hydroxybenzoate + Oxygen + NADPH + H+ <=> 3,4-Dihydroxybenzoate + NADP+ + H2O (R01298, EC 1.14.13.2). Catalysed by p-hydroxybenzoate 3-monooxygenase: pobA (RSUY_12130).
  2-Polyprenyl-6-methoxyphenol <=> 2-Polyprenyl-6-methoxy-1,4-benzoquinone. 2-Polyprenyl-6-methoxyphenol + Oxygen <=> 2-Polyprenyl-6-methoxy-1,4-benzoquinone + H2O (R08773, EC 1.14.13.-). Catalysed by 2-octaprenyl-6-methoxyphenol hydroxylase: ubiH.
  2-Polyprenyl-6-methoxy-1,4-benzoquinone <=> 2-Polyprenyl-3-methyl-6-methoxy-1,4-benzoquinone. 2-Polyprenyl-6-methoxy-1,4-benzoquinone + S-Adenosyl-L-methionine <=> 2-Polyprenyl-3-methyl-6-methoxy-1,4-benzoquinone + S-Adenosyl-L-homocysteine (R08774). Catalysed by demethylmenaquinone methyltransferase / 2-methoxy-6-polyprenyl-1,4-benzoquinol methylase: RSUY_28110.
  2-Polyprenyl-3-methyl-6-methoxy-1,4-benzoquinone <=> 2-Polyprenyl-3-methyl-5-hydroxy-6-methoxy-1,4-benzoquinone. 2-Polyprenyl-3-methyl-6-methoxy-1,4-benzoquinone + Reduced acceptor + Oxygen <=> 2-Polyprenyl-3-methyl-5-hydroxy-6-methoxy-1,4-benzoquinone + Acceptor + H2O (R08775, EC 1.14.13.-). Catalysed by 3-demethoxyubiquinol 3-hydroxylase: coq7.
  Links Ubiquinol and Ubiquinone. 2 Ubiquinol + Oxygen + 4 H+ <=> 2 Ubiquinone + 2 H2O + 4 H+ (R11325, EC 7.1.1.7). Catalysed by cytochrome bd ubiquinol oxidase subunit I: appC_1 (RSUY_43870), appC_2 (RSUY_44860); cytochrome bd ubiquinol oxidase subunit II: cydB_1 (RSUY_43860), cydB_2 (RSUY_44870).
  Links Ubiquinol and Ubiquinone. 2 Ubiquinol + Oxygen + 8 H+ <=> 2 Ubiquinone + 2 H2O + 8 H+ (R11335, EC 7.1.1.3). Catalysed by cytochrome o ubiquinol oxidase subunit II: cyoA (RSUY_05540); cytochrome o ubiquinol oxidase subunit I: cyoB (RSUY_05550).
  meso-2,6-Diaminoheptanedioate <=> UDP-N-acetylmuramoyl-L-alanyl-gamma-D-glutamyl-meso-2,6-diaminopimelate. ATP + UDP-N-acetylmuramoyl-L-alanyl-D-glutamate + meso-2,6-Diaminoheptanedioate <=> ADP + Orthophosphate + UDP-N-acetylmuramoyl-L-alanyl-gamma-D-glutamyl-meso-2,6-diaminopimelate (R02788, EC 6.3.2.13). Catalysed by UDP-N-acetylmuramoyl-L-alanyl-D-glutamate--2,6-diaminopimelate ligase: murE (RSUY_06270).
  UDP-N-acetylmuramoyl-L-alanyl-gamma-D-glutamyl-meso-2,6-diaminopimelate <=> UDP-N-acetylmuramoyl-L-alanyl-D-glutamyl-6-carboxy-L-lysyl-D-alanyl-D-alanine. ATP + UDP-N-acetylmuramoyl-L-alanyl-gamma-D-glutamyl-meso-2,6-diaminopimelate + D-Alanyl-D-alanine <=> ADP + Orthophosphate + UDP-N-acetylmuramoyl-L-alanyl-D-glutamyl-6-carboxy-L-lysyl-D-alanyl-D-alanine (R04617, EC 6.3.2.10). Catalysed by UDP-N-acetylmuramoyl-tripeptide--D-alanyl-D-alanine ligase: murF (RSUY_06280).
  UDP-N-acetylmuramoyl-L-alanyl-D-glutamyl-6-carboxy-L-lysyl-D-alanyl-D-alanine <=> Undecaprenyl-diphospho-N-acetylmuramoyl-L-alanyl-D-glutamyl-meso-2,6-diaminopimeloyl-D-alanyl-D-alanine. UDP-N-acetylmuramoyl-L-alanyl-D-glutamyl-6-carboxy-L-lysyl-D-alanyl-D-alanine + di-trans,poly-cis-Undecaprenyl phosphate <=> UMP + Undecaprenyl-diphospho-N-acetylmuramoyl-L-alanyl-D-glutamyl-meso-2,6-diaminopimeloyl-D-alanyl-D-alanine (R05630, EC 2.7.8.13). Catalysed by phospho-N-acetylmuramoyl-pentapeptide-transferase: mraY (RSUY_06290).
  Sucrose <=> D-Glucose + D-Fructose. Sucrose + H2O <=> D-Fructose + D-Glucose (R00801, EC 3.2.1.26). Catalysed by beta-fructofuranosidase: scrB (RSUY_42670).
  UDP-glucose <=> alpha,alpha'-Trehalose 6-phosphate. UDP-glucose + alpha-D-Glucose 6-phosphate <=> UDP + alpha,alpha'-Trehalose 6-phosphate (R02737, EC 2.4.1.15). Catalysed by trehalose 6-phosphate synthase: ripTPS (RSUY_39290), otsA_2 (RSUY_43160).
  alpha,alpha'-Trehalose 6-phosphate <=> alpha,alpha-Trehalose. alpha,alpha'-Trehalose 6-phosphate + H2O <=> alpha,alpha-Trehalose + Orthophosphate (R02778, EC 3.1.3.12). Catalysed by trehalose 6-phosphate phosphatase: otsB (RSUY_43150).
  Cellulose <=> Cellobiose. Cellulose + H2O <=> Cellulose + Cellobiose (R02886, EC 3.2.1.91). Catalysed by cellulose 1,4-beta-cellobiosidase: cbhA (RSUY_47070).
  Cellulose <=> Cellodextrin. Cellulose + H2O <=> Cellulose + Cellodextrin (R11307, EC 3.2.1.4). Catalysed by endoglucanase: egl_1 (RSUY_02880), egl_2 (RSUY_33350).
  Cellodextrin <=> Cellobiose (R11308, EC 3.2.1.4, 3.2.1.91). Catalysed by endoglucanase: egl_1, egl_2; cellulose 1,4-beta-cellobiosidase: cbhA.
  D-Glucuronolactone <=> D-Glucarate. D-Glucuronolactone + NAD+ + 2 H2O <=> D-Glucarate + NADH + H+ (R02957, EC 1.2.1.3). Catalysed by aldehyde dehydrogenase (NAD+): ald, puuC_2, puuC_3.
  D-Glucarate <=> 5-Dehydro-4-deoxy-D-glucarate. D-Glucarate <=> 5-Dehydro-4-deoxy-D-glucarate + H2O (R02752, EC 4.2.1.40). Catalysed by glucarate dehydratase: gudD_1 (RSUY_15010), gudD_2 (RSUY_40140).
  D-Glucarate <=> 2-Dehydro-3-deoxy-D-glucarate. D-Glucarate <=> 2-Dehydro-3-deoxy-D-glucarate + H2O (R08056, EC 4.2.1.40). Catalysed by glucarate dehydratase: gudD_1, gudD_2.
  Toluate <=> cis-1,2-Dihydroxy-4-methylcyclohexa-3,5-diene-1-carboxylate. Toluate + Oxygen + NADPH + H+ <=> cis-1,2-Dihydroxy-4-methylcyclohexa-3,5-diene-1-carboxylate + NADP+ (R05291, EC 1.14.12.-). Catalysed by benzoate/toluate 1,2-dioxygenase subunit alpha: cbdA; benzoate/toluate 1,2-dioxygenase subunit beta: cbdB; benzoate/toluate 1,2-dioxygenase reductase component: benC.
  cis-1,2-Dihydroxy-4-methylcyclohexa-3,5-diene-1-carboxylate <=> 4-Methylcatechol. cis-1,2-Dihydroxy-4-methylcyclohexa-3,5-diene-1-carboxylate + NADP+ <=> 4-Methylcatechol + CO2 + NADPH + H+ (R05293, EC 1.3.1.67). Catalysed by dihydroxycyclohexadiene carboxylate dehydrogenase: RSUY_19290.
  Indole-3-acetaldehyde <=> Indole-3-acetate. Indole-3-acetaldehyde + NAD+ + H2O <=> Indole-3-acetate + NADH + H+ (R02678, EC 1.2.1.3). Catalysed by aldehyde dehydrogenase (NAD+): ald, puuC_2, puuC_3.
  4-Hydroxybenzoyl-CoA <=> 4-Hydroxybenzoate. 4-Hydroxybenzoyl-CoA + H2O <=> 4-Hydroxybenzoate + CoA (R01301, EC 3.1.2.23). Catalysed by 4-hydroxybenzoyl-CoA thioesterase: RSUY_32600.
  Phenylacetyl-CoA <=> Phenylacetic acid. Phenylacetyl-CoA + H2O <=> Phenylacetic acid + CoA (R09840, EC 3.1.2.-). Catalysed by acyl-CoA thioesterase: paaI (RSUY_05960).
  3-Oxoadipyl-CoA <=> 3-Oxoadipate. Succinyl-CoA + 3-Oxoadipate <=> Succinate + 3-Oxoadipyl-CoA (R02990, EC 2.8.3.6). Catalysed by 3-oxoadipate CoA-transferase, alpha subunit: pcaI (RSUY_12010); 3-oxoadipate CoA-transferase, beta subunit: pcaJ (RSUY_12020).
  L-Formylkynurenine <=> Formylanthranilate. L-Formylkynurenine + H2O <=> Formylanthranilate + L-Alanine (R03936, EC 3.7.1.3). Catalysed by kynureninase: RSUY_09770.
  Anthranilate <=> L-Kynurenine. L-Kynurenine + H2O <=> Anthranilate + L-Alanine (R00987, EC 3.7.1.3). Catalysed by kynureninase: RSUY_09770.
  3-Hydroxyanthranilate <=> Cinnavalininate. 2 3-Hydroxyanthranilate + 4 Oxygen <=> Cinnavalininate + 2 Superoxide + 2 Hydrogen peroxide + 2 H+ (R02670, EC 1.11.1.21, 1.11.1.6). Catalysed by catalase: katB (RSUY_45660); catalase-peroxidase: RSUY_09930.
  Nicotinate D-ribonucleotide <=> Nicotinate D-ribonucleoside. Nicotinate D-ribonucleotide + H2O <=> Nicotinate D-ribonucleoside + Orthophosphate (R03346, EC 3.1.3.5). Catalysed by 5'/3'-nucleotidase: RSUY_16310.
  NAD+ <=> NADP+. NADPH + NAD+ + H+ <=> NADP+ + NADH + H+ (R13176, EC 7.1.1.1). Catalysed by proton-translocating NAD(P)+ transhydrogenase subunit alpha: pntA_1 (RSUY_07320), pntAA_1 (RSUY_07340), pntA_2 (RSUY_40910), pntAA_2 (RSUY_40920); proton-translocating NAD(P)+ transhydrogenase subunit beta: pntB_1 (RSUY_07310), pntB_2 (RSUY_40900).
  dGDP <=> dGTP. dGTP + Pyruvate <=> dGDP + Phosphoenolpyruvate (R01858, EC 2.7.1.40). Catalysed by pyruvate kinase: ttuE, pykA.
  dGDP <=> dGMP. ATP + dGMP <=> ADP + dGDP (R02090, EC 2.7.4.8). Catalysed by guanylate kinase: gmk.
  dCDP <=> dCMP. ATP + dCMP <=> ADP + dCDP (R01665, EC 2.7.4.25). Catalysed by CMP/dCMP kinase: RSUY_11060.
  Links Enzyme N6-(lipoyl)lysine + 4-Methyl-2-oxopentanoate and [Dihydrolipoyllysine-residue (2-methylpropanoyl)transferase] S-(3-methylbutanoyl)dihydrolipoyllysine. 4-Methyl-2-oxopentanoate + Enzyme N6-(lipoyl)lysine <=> [Dihydrolipoyllysine-residue (2-methylpropanoyl)transferase] S-(3-methylbutanoyl)dihydrolipoyllysine + CO2 (R01702, EC 1.2.4.4). Catalysed by 2-oxoisovalerate dehydrogenase E1 component subunit alpha: pdhA; 2-oxoisovalerate dehydrogenase E1 component subunit beta: pdhB.
  L-Alanine <=> D-Alanine (R00401, EC 5.1.1.1). Catalysed by alanine racemase: dadX (RSUY_18070).
  (1R,6S)-1,6-Dihydroxycyclohexa-2,4-diene-1-carboxylate <=> Benzoate. Benzoate + NADPH + H+ + Oxygen <=> (1R,6S)-1,6-Dihydroxycyclohexa-2,4-diene-1-carboxylate + NADP+ (R05622, EC 1.14.12.10). Catalysed by benzoate/toluate 1,2-dioxygenase subunit alpha: cbdA; benzoate/toluate 1,2-dioxygenase subunit beta: cbdB; benzoate/toluate 1,2-dioxygenase reductase component: benC.
  Formate <=> CO2. Formate + NAD+ <=> H+ + CO2 + NADH (R00519, EC 1.17.1.9). Catalysed by formate dehydrogenase iron-sulfur subunit: fdhB1 (RSUY_24560); formate dehydrogenase subunit gamma: fdoI (RSUY_24540).
  D-Arginine <=> 5-Guanidino-2-oxopentanoate. D-Arginine + 2-Oxo acid <=> 5-Guanidino-2-oxopentanoate + D-Amino acid (R02924, EC 2.6.1.21). Catalysed by D-alanine transaminase: dat.
  Indole <=> L-Tryptophan. L-Serine + Indole <=> L-Tryptophan + H2O (R00674, EC 4.2.1.20). Catalysed by tryptophan synthase alpha chain: RSUY_11630, RSUY_22880; tryptophan synthase beta chain: RSUY_11640, trpB.
  D-Glucono-1,5-lactone <=> D-Glucose. D-Glucose + Quinone <=> D-Glucono-1,5-lactone + Hydroquinone (R00305, EC 1.1.5.9). Catalysed by glucose dehydrogenase: fdhL (RSUY_09890).
  D-Gluconic acid <=> 6-Phospho-D-gluconate. ATP + D-Gluconic acid <=> ADP + 6-Phospho-D-gluconate (R01737, EC 2.7.1.12). Catalysed by gluconokinase: gntK_1 (RSUY_28290), gntK_2 (RSUY_40950).
  3-Hydroxy-9,10-secoandrosta-1,3,5(10)-triene-9,17-dione <=> 3,4-Dihydroxy-9,10-secoandrosta-1,3,5(10)-triene-9,17-dione. 3-Hydroxy-9,10-secoandrosta-1,3,5(10)-triene-9,17-dione + Reduced FMN + Oxygen <=> 3,4-Dihydroxy-9,10-secoandrosta-1,3,5(10)-triene-9,17-dione + FMN + H2O (R09819, EC 1.14.14.12). Catalysed by 3-hydroxy-9,10-secoandrosta-1,3,5(10)-triene-9,17-dione monooxygenase: hsaA (RSUY_11610).
  Thymine <=> Thymidine. Thymidine + Orthophosphate <=> Thymine + 2-Deoxy-D-ribose 1-phosphate (R01570, EC 2.4.2.2). Catalysed by purine/pyrimidine-nucleoside phosphorylase: RSUY_08590.
  dTTP <=> dTMP. dTTP + H2O <=> dTMP + Diphosphate (R11323, EC 3.6.1.-). Catalysed by nucleoside triphosphate pyrophosphatase: yhdE.
  Thymidine <=> dTMP. dTMP + H2O <=> Thymidine + Orthophosphate (R01569, EC 3.1.3.5). Catalysed by 5'/3'-nucleotidase: RSUY_16310.
  7,8-Diaminononanoate <=> 8-Amino-7-(carboxyamino)nonanoate. 7,8-Diaminononanoate + CO2 <=> 8-Amino-7-(carboxyamino)nonanoate (R12933, EC 6.3.3.3). Catalysed by dethiobiotin synthetase: bioD1.
  Pimeloyl-CoA <=> 6-Carboxyhex-2-enoyl-CoA. Pimeloyl-CoA + NAD+ <=> 6-Carboxyhex-2-enoyl-CoA + NADH + H+ (R05311, EC 1.3.1.62). Catalysed by pimeloyl-CoA dehydrogenase large subunit: acrC_2 (RSUY_23530); pimeloyl-CoA dehydrogenase small subunit: RSUY_23520.
  3-Hydroxypimeloyl-CoA <=> 3-Oxopimeloyl-CoA. 3-Hydroxypimeloyl-CoA + NAD+ <=> 3-Oxopimeloyl-CoA + NADH + H+ (R05305, EC 1.1.1.35). Catalysed by 3-hydroxyacyl-CoA dehydrogenase: RSUY_19520, fadN.
  3-Oxopimeloyl-CoA <=> Glutaryl-CoA. 3-Oxopimeloyl-CoA + CoA <=> Glutaryl-CoA + Acetyl-CoA (R05586, EC 2.3.1.16). Catalysed by acetyl-CoA acyltransferase: fadA_1, fadA_2.
  (S)-Ureidoglycolate <=> Urea. (S)-Ureidoglycolate <=> Glyoxylate + Urea (R00776, EC 4.3.2.3). Catalysed by ureidoglycolate lyase: RSUY_02250.
  HCO3- <=> CO2. HCO3- + H+ <=> CO2 + H2O (R10092, EC 4.2.1.1). Catalysed by carbonic anhydrase: can_1 (RSUY_30040), can_2 (RSUY_32860).
  alpha-Maltose 1-phosphate <=> Amylose. alpha-Maltose 1-phosphate + Amylose(n) <=> Orthophosphate + Amylose(n+2) (R09994, EC 2.4.99.16). Catalysed by starch synthase (maltosyl-transferring): glgE1 (RSUY_35760).
  Starch <=> Dextrin. Starch <=> Dextrin + Maltose (R02112, EC 3.2.1.1). Catalysed by maltose alpha-D-glucosyltransferase / alpha-amylase: treS (RSUY_35750).
  Maltodextrin <=> Maltose. Maltodextrin + H2O <=> Maltose (R11262, EC 3.2.1.1). Catalysed by maltose alpha-D-glucosyltransferase / alpha-amylase: treS.
  Maltose <=> alpha,alpha-Trehalose (R01557, EC 5.4.99.16). Catalysed by maltose alpha-D-glucosyltransferase / alpha-amylase: treS.
  Maltose <=> D-Glucose. Amylose + n D-Glucose <=> n Maltose (R05196, EC 2.4.1.25). Catalysed by 4-alpha-glucanotransferase: malQ.
  Tetrahydrobiopterin <=> 4a-Hydroxytetrahydrobiopterin. L-Phenylalanine + Tetrahydrobiopterin + Oxygen <=> L-Tyrosine + 4a-Hydroxytetrahydrobiopterin (R07211, EC 1.14.16.1). Catalysed by phenylalanine-4-hydroxylase: phhA.
  4a-Hydroxytetrahydrobiopterin <=> Dihydrobiopterin. 4a-Hydroxytetrahydrobiopterin <=> Dihydrobiopterin + H2O (R04734, EC 4.2.1.96). Catalysed by 4a-hydroxytetrahydrobiopterin dehydratase: phhB (RSUY_01350).
  Tetrahydrobiopterin <=> 7,8-Dihydrobiopterin. Tetrahydrobiopterin + NADP+ <=> 7,8-Dihydrobiopterin + NADPH + H+ (R11765, EC 1.5.1.3). Catalysed by dihydrofolate reductase: dfrA.
  L-Ornithine <=> L-Proline. L-Ornithine <=> L-Proline + Ammonia (R00671, EC 4.3.1.12). Catalysed by ornithine cyclodeaminase: rapL_3 (RSUY_37340).
  O-Acetyl-L-serine <=> S-Sulfo-L-cysteine. O-Acetyl-L-serine + Thiosulfate <=> S-Sulfo-L-cysteine + Acetate (R03132, EC 2.5.1.144). Catalysed by S-sulfo-L-cysteine synthase (O-acetyl-L-serine-dependent): cysM (RSUY_11150).
  Reduced FMN <=> FMN. Reduced FMN + NADP+ <=> FMN + NADPH + H+ (R05706, EC 1.5.1.38). Catalysed by FMN reductase: ssuE.
  Reduced FMN <=> Dimethylbenzimidazole. Reduced FMN + Oxygen <=> Dimethylbenzimidazole + D-Erythrose 4-phosphate + H2O (R09083, EC 1.13.11.79). Catalysed by 5,6-dimethylbenzimidazole synthase: bluB (RSUY_38260).
  Reduced FMN <=> Prenylated FMNH2. Dimethylallyl phosphate + Reduced FMN <=> Prenylated FMNH2 + Orthophosphate (R11225, EC 2.5.1.129). Catalysed by flavin prenyltransferase: ubiX.
  S-(Hydroxymethyl)glutathione <=> S-Formylglutathione. S-(Hydroxymethyl)glutathione + NAD+ <=> S-Formylglutathione + NADH + H+ (R06983, EC 1.1.1.284). Catalysed by S-(hydroxymethyl)glutathione dehydrogenase / alcohol dehydrogenase: flhA.
  S-Formylglutathione <=> Formate. S-Formylglutathione + H2O <=> Formate + Glutathione (R00527, EC 3.1.2.12). Catalysed by S-formylglutathione hydrolase: fghA (RSUY_26480).
  Dimethylamine <=> Methylamine. Dimethylamine + H2O + Electron-transferring flavoprotein <=> Methylamine + Formaldehyde + Reduced electron-transferring flavoprotein (R01588, EC 1.5.8.1). Catalysed by dimethylamine/trimethylamine dehydrogenase: tmd (RSUY_38890).
  Trimethylamine <=> Dimethylamine. Trimethylamine + H2O + Electron-transferring flavoprotein <=> Dimethylamine + Formaldehyde + Reduced electron-transferring flavoprotein (R02511, EC 1.5.8.2). Catalysed by dimethylamine/trimethylamine dehydrogenase: tmd.
  D-Galacturonate <=> D-Galactaro-1,5-lactone. D-Galacturonate + NAD+ <=> D-Galactaro-1,5-lactone + NADH + H+ (R10841, EC 1.1.1.203). Catalysed by uronate dehydrogenase: udh_1 (RSUY_40160).
  Molybdoenzyme molybdenum cofactor <=> Guanylyl molybdenum cofactor. Molybdoenzyme molybdenum cofactor + GTP <=> Guanylyl molybdenum cofactor + Diphosphate (R11581, EC 2.7.7.77). Catalysed by molybdenum cofactor guanylyltransferase: mobA (RSUY_14570).
  Molybdoenzyme molybdenum cofactor <=> Cytidylyl molybdenum cofactor. Molybdoenzyme molybdenum cofactor + CTP <=> Cytidylyl molybdenum cofactor + Diphosphate (R11582, EC 2.7.7.76). Catalysed by molybdenum cofactor cytidylyltransferase: pucB (RSUY_34100).
  5-Oxoproline <=> L-Glutamate. ATP + 5-Oxoproline + 2 H2O <=> ADP + Orthophosphate + L-Glutamate (R00251, EC 3.5.2.9). Catalysed by 5-oxoprolinase (ATP-hydrolysing) subunit A: RSUY_12870, RSUY_41050; 5-oxoprolinase (ATP-hydrolysing) subunit B: kipI_1 (RSUY_12850), kipI_2 (RSUY_41020); 5-oxoprolinase (ATP-hydrolysing) subunit C: kipA_1 (RSUY_12860), kipA_2 (RSUY_41030).
  Propanoate <=> Propanoyl-CoA. ATP + Propanoate + CoA <=> AMP + Diphosphate + Propanoyl-CoA (R00925, EC 6.2.1.1, 6.2.1.17). Catalysed by acetyl-CoA synthetase: RSUY_22620, acsA_1, acsA_2; propionyl-CoA synthetase: RSUY_22060.
  Propanoate <=> Propanoyl-CoA. Acetyl-CoA + Propanoate <=> Acetate + Propanoyl-CoA (R00928, EC 2.8.3.1). Catalysed by propionate CoA-transferase: RSUY_27980.
  Propanoate <=> Propanoyl phosphate. ATP + Propanoate <=> ADP + Propanoyl phosphate (R01353, EC 2.7.2.1). Catalysed by acetate kinase: RSUY_41180.
  myo-Inositol 4-phosphate <=> myo-Inositol. myo-Inositol 4-phosphate + H2O <=> myo-Inositol + Orthophosphate (R01186, EC 3.1.3.25). Catalysed by myo-inositol-1(or 4)-monophosphatase: suhB.
  4-Aminobutyraldehyde <=> 4-Aminobutanoate. 4-Aminobutyraldehyde + NADP+ + H2O <=> 4-Aminobutanoate + NADPH + H+ (R01986, EC 1.2.1.3). Catalysed by aldehyde dehydrogenase (NAD+): ald, puuC_2, puuC_3.
  4-Aminobutyraldehyde <=> 4-Aminobutanoate. 4-Aminobutyraldehyde + NAD+ + H2O <=> 4-Aminobutanoate + NADH + H+ (R02549, EC 1.2.1.3). Catalysed by aldehyde dehydrogenase (NAD+): ald, puuC_2, puuC_3.
  3,4-Dihydroxymandelaldehyde <=> 3,4-Dihydroxyphenylethyleneglycol. 3,4-Dihydroxyphenylethyleneglycol + NAD+ <=> 3,4-Dihydroxymandelaldehyde + NADH + H+ (R04880, EC 1.1.1.1). Catalysed by S-(hydroxymethyl)glutathione dehydrogenase / alcohol dehydrogenase: flhA; alcohol dehydrogenase, propanol-preferring: RSUY_03270, adhA_2.
  Creatinine <=> N-Methylhydantoin. Creatinine + H2O <=> N-Methylhydantoin + Ammonia (R02922, EC 3.5.4.21). Catalysed by cytosine/creatinine deaminase: codA.
  L-Glutamate 5-semialdehyde <=> L-Glutamate. L-Glutamate 5-semialdehyde + NAD+ + H2O <=> L-Glutamate + NADH + H+ (R00245, EC 1.2.1.88). Catalysed by RHH-type transcriptional regulator, proline utilization regulon repressor / proline dehydrogenase / delta 1-pyrroline-5-carboxylate dehydrogenase: putA.
  Parapyruvate <=> Pyruvate. Parapyruvate <=> 2 Pyruvate (R00008, EC 4.1.3.17). Catalysed by 4-hydroxy-4-methyl-2-oxoglutarate aldolase: RSUY_44170, RSUY_46220.
  Raffinose <=> Melibiose. Raffinose + H2O <=> Melibiose + D-Fructose (R02410, EC 3.2.1.26). Catalysed by beta-fructofuranosidase: scrB.
  Stachyose <=> D-Gal alpha 1->6D-Gal alpha 1->6D-Glucose. Stachyose + H2O <=> D-Gal alpha 1->6D-Gal alpha 1->6D-Glucose + D-Fructose (R03635, EC 3.2.1.26). Catalysed by beta-fructofuranosidase: scrB.
  sn-Glycerol 3-phosphate <=> Glycerone phosphate. sn-Glycerol 3-phosphate + FAD <=> Glycerone phosphate + FADH2 (R00848, EC 1.1.5.3). Catalysed by glycerol-3-phosphate dehydrogenase: glpD (RSUY_04160).
  sn-Glycerol 3-phosphate <=> 1-Acyl-sn-glycerol 3-phosphate. Acyl phosphate + sn-Glycerol 3-phosphate <=> 1-Acyl-sn-glycerol 3-phosphate + Orthophosphate (R12241, EC 2.3.1.275). Catalysed by acyl phosphate:glycerol-3-phosphate acyltransferase: plsY (RSUY_26150).
  1,2-Diacyl-sn-glycerol <=> Phosphatidate. ATP + 1,2-Diacyl-sn-glycerol <=> ADP + Phosphatidate (R02240, EC 2.7.1.107). Catalysed by diacylglycerol kinase (ATP): dgkA (RSUY_23930).
  1-Aminocyclopropane-1-carboxylate <=> 2-Oxobutanoate. 1-Aminocyclopropane-1-carboxylate + H2O <=> 2-Oxobutanoate + Ammonia (R00997, EC 3.5.99.7). Catalysed by 1-aminocyclopropane-1-carboxylate deaminase: RSUY_38570.
  Pectate <=> D-Galacturonate. Pectate + H2O <=> D-Galacturonate + Pectate (R01982, EC 3.2.1.15). Catalysed by polygalacturonase: pglA.
  Phosphatidylethanolamine <=> Phosphatidate. Phosphatidylethanolamine + H2O <=> Ethanolamine + Phosphatidate (R02051, EC 3.1.4.4). Catalysed by phospholipase D1/2: RSUY_39670.
  Ethanolamine <=> Acetaldehyde. Ethanolamine <=> Acetaldehyde + Ammonia (R00749, EC 4.3.1.7). Catalysed by ethanolamine ammonia-lyase large subunit: eutB (RSUY_03300); ethanolamine ammonia-lyase small subunit: eutC (RSUY_03310).
  CDP-diacylglycerol <=> Phosphatidylglycerophosphate. CDP-diacylglycerol + sn-Glycerol 3-phosphate <=> CMP + Phosphatidylglycerophosphate (R01801, EC 2.7.8.5). Catalysed by CDP-diacylglycerol---glycerol-3-phosphate 3-phosphatidyltransferase: pgsA (RSUY_14910).
  Phosphatidylglycerophosphate <=> Phosphatidylglycerol. Phosphatidylglycerophosphate + H2O <=> Phosphatidylglycerol + Orthophosphate (R02029, EC 3.1.3.27). Catalysed by phosphatidylglycerophosphatase A: pgpA (RSUY_07060).
  D-Glucose 6-phosphate <=> D-Glucose. ATP + D-Glucose <=> ADP + D-Glucose 6-phosphate (R00299, EC 2.7.1.2). Catalysed by glucokinase: glk.
  D-Glucose 6-phosphate <=> D-Fructose 6-phosphate (R00771, EC 5.3.1.9). Catalysed by glucose-6-phosphate isomerase: pgi.
  D-Ornithine <=> 5-Amino-2-oxopentanoic acid. D-Ornithine + 2-Oxo acid <=> 5-Amino-2-oxopentanoic acid + D-Amino acid (R02459, EC 2.6.1.21). Catalysed by D-alanine transaminase: dat.
  Glutathione <=> Cys-Gly. Glutathione + H2O <=> Cys-Gly + L-Glutamate (R00494, EC 3.4.19.13). Catalysed by gamma-glutamyltranspeptidase / glutathione hydrolase: ggt_1 (RSUY_05500), ywrD (RSUY_25660), ggt_2 (RSUY_36140).
  Cys-Gly <=> Glycine + L-Cysteine. Cys-Gly + H2O <=> L-Cysteine + Glycine (R00899, EC 3.4.11.1, 3.4.11.2). Catalysed by leucyl aminopeptidase: pepA (RSUY_24940); aminopeptidase N: pepN_1 (RSUY_13110), pepN_2 (RSUY_37840).

Name of this pathway: Metabolic pathways - Ralstonia solanacearum UY031
KEGG pathway rsy01100
